Phosphatidylcholine Biosynthesis PC(14:0/18:4(6Z,9Z,12Z,15Z)) (SMP0080441, PW081457)

Organism: Bos taurus
Category: Metabolite Pathway / Metabolic
Propagated by homology from SMP0014227

Description:
Phosphatidylcholines (PC) are a class of phospholipids that incorporate a phosphocholine headgroup into a diacylglycerol backbone. They are the most abundant phospholipid in eukaryotic cell membranes and has both structural and signalling roles. In eukaryotes, there exist two phosphatidylcholine biosynthesis pathways: the Kennedy pathway and the methylation pathway. The Kennedy pathway begins with the direct phosphorylation of free choline into phosphocholine followed by conversion into CDP-choline and subsequently phosphatidylcholine. It is the major synthesis route in animals. The methylation pathway involves the 3 successive methylations of phosphatidylethanolamine to form phosphatidylcholine. The first reaction of the Kennedy pathway involves the cytosol-localized enzyme choline/ethanolamine kinase catalyzing the conversion of choline into phosphocholine. Second, choline-phosphate cytidylyltransferase, localized to the endoplasmic reticulum membrane, catalyzes the conversion of phosphocholine to CDP-choline. Last, choline/ethanolaminephosphotransferase catalyzes phosphatidylcholine biosynthesis from CDP-choline. It requires either magnesium or manganese ions as cofactors. A parallel Kennedy pathway forms phosphatidylethanolamine from ethanolamine - the only difference being a different enzyme, ethanolamine-phosphate cytidylyltransferase, catalyzing the second step. Phosphatidylethanolamine is also synthesized from phosphatidylserine in the mitochondrial membrane by phosphatidylserine decarboxylase. Phosphatidylethanolamine funnels into the methylation pathway in which phosphatidylethanolamine N-methyltransferase (PEMT) then catalyzes three sequential N-methylation steps to convert phosphatidylethanolamine to phosphatidylcholine. PEMT uses S-adenosyl-L-methionine as a methyl donor.

Reactions and transport:
1. PS(14:0/18:4(6Z,9Z,12Z,15Z)) => PE(14:0/18:4(6Z,9Z,12Z,15Z)) + Carbon dioxide; catalysed by Phosphatidylserine decarboxylase proenzyme, mitochondrial (PISD)
2. Transport: PE(14:0/18:4(6Z,9Z,12Z,15Z)) [Endoplasmic Reticulum Membrane] => PE(14:0/18:4(6Z,9Z,12Z,15Z)) [Mitochondrial membrane]
3. Transport: PE(14:0/18:4(6Z,9Z,12Z,15Z)) [Mitochondrial Inner Membrane] => PE(14:0/18:4(6Z,9Z,12Z,15Z)) [Mitochondrial membrane]
4. PE(14:0/18:4(6Z,9Z,12Z,15Z)) + S-Adenosylmethionine => S-Adenosylhomocysteine + PE-NMe(14:0/18:4(6Z,9Z,12Z,15Z)); catalysed by Phosphatidylethanolamine N-methyltransferase (PEMT)
5. PE-NMe(14:0/18:4(6Z,9Z,12Z,15Z)) + S-Adenosylmethionine => S-Adenosylhomocysteine + PE-NMe2(14:0/18:4(6Z,9Z,12Z,15Z)); catalysed by Phosphatidylethanolamine N-methyltransferase (PEMT); EC 2.1.1.71
6. PE-NMe2(14:0/18:4(6Z,9Z,12Z,15Z)) + S-Adenosylmethionine => S-Adenosylhomocysteine + PC(14:0/18:4(6Z,9Z,12Z,15Z)); catalysed by Phosphatidylethanolamine N-methyltransferase (PEMT); EC 2.1.1.71
7. Transport: PC(14:0/18:4(6Z,9Z,12Z,15Z)) [Endoplasmic Reticulum Membrane] => PC(14:0/18:4(6Z,9Z,12Z,15Z)) [Mitochondrial membrane]
8. Ethanolamine + Adenosine triphosphate => Adenosine diphosphate + Hydrogen Ion + O-Phosphoethanolamine; catalysed by Choline kinase alpha (CHKA); EC 2.7.1.82
9. Cytidine triphosphate + O-Phosphoethanolamine => CDP-Ethanolamine + Pyrophosphate; catalysed by Ethanolamine-phosphate cytidylyltransferase (PCYT2); EC 2.7.7.14
10. CDP-Ethanolamine + DG(14:0/18:4(6Z,9Z,12Z,15Z)/0:0) => Cytidine monophosphate + PE(14:0/18:4(6Z,9Z,12Z,15Z)); catalysed by Ethanolaminephosphotransferase 1 (SELENOI)
11. Choline + Adenosine triphosphate => Adenosine diphosphate + Phosphorylcholine; catalysed by Choline kinase alpha (CHKA)
12. Cytidine triphosphate + Phosphorylcholine => CDP-Choline + Pyrophosphate; catalysed by Ethanolamine-phosphate cytidylyltransferase (PCYT2); EC 2.7.7.15
13. CDP-Choline + DG(14:0/18:4(6Z,9Z,12Z,15Z)/0:0) => Cytidine monophosphate + PC(14:0/18:4(6Z,9Z,12Z,15Z)) + Hydrogen Ion; catalysed by Ethanolaminephosphotransferase 1 (SELENOI)

Proteins:
Phosphatidylethanolamine N-methyltransferase (PEMT, Q7YRH6); Phosphatidylserine decarboxylase proenzyme, mitochondrial (PISD, Q58DH2); Ethanolamine-phosphate cytidylyltransferase (PCYT2, Q5EA75); Choline kinase alpha (CHKA, F1MI39); Ethanolaminephosphotransferase 1 (SELENOI, Q17QM4)

Metabolites:
Adenosine diphosphate; Adenosine triphosphate; CDP-Choline; CDP-Ethanolamine; Carbon dioxide; Choline; Cytidine monophosphate; Cytidine triphosphate; DG(14:0/18:4(6Z,9Z,12Z,15Z)/0:0); Ethanolamine; Hydrogen Ion; O-Phosphoethanolamine; PC(14:0/18:4(6Z,9Z,12Z,15Z)); PE(14:0/18:4(6Z,9Z,12Z,15Z)); PE-NMe(14:0/18:4(6Z,9Z,12Z,15Z)); PE-NMe2(14:0/18:4(6Z,9Z,12Z,15Z)); PS(14:0/18:4(6Z,9Z,12Z,15Z)); Phosphorylcholine; Pyrophosphate; S-Adenosylhomocysteine; S-Adenosylmethionine

References:
PMID 16305752, PMID 19393038, PMID 6859873